iCN718 strain model 470.1737: genome-scale metabolic model of Acinetobacter baumannii strain 470.1737
A strain model derived from iCN718 by gene presence; gene names are those of the reference strain.

The model has 1010 reactions, 888 metabolites and 681 genes. Metabolites by compartment: cytosol 767, extracellular space 119, periplasm 1, endoplasmic reticulum 1.

Subsystems (reactions, genes):
- Extracellular exchange: 119, 0
- Reactions with no subsystem: 67, 29
- Purine metabolism: 41, 28
- Pyrimidine metabolism: 27, 15
- Phenylalanine, tyrosine and tryptophan biosynthesis: 25, 27
- Glycerophospholipid metabolism: 24, 29
- Glycine, serine and threonine metabolism: 20, 35
- Urea cycle and metabolism of amino groups: 20, 24
- Porphyrin and chlorophyll metabolism: 20, 13
- Pyruvate metabolism: 19, 26
- Arginine and proline metabolism: 18, 13
- Histidine metabolism: 18, 27
- Nicotinate and nicotinamide metabolism: 18, 16
- Glycolysis/ Gluconeogenesis: 17, 29
- Tyrosine metabolism: 17, 38
- Ubiquinone biosynthesis: 16, 8
- Butanoate metabolism: 15, 36
- Valine, leucine and isoleucine biosynthesis: 14, 15
- Purine metabolism (De novo): 14, 15
- Valine, leucine and isoleucine degradation: 14, 24
- Folate biosynthesis: 14, 13
- Nitrogen metabolism: 13, 14
- Lipopolysaccharide biosynthesis: 13, 13
- Cysteine metabolism: 12, 10
- TCA cycle: 11, 17
- Pentose phosphate pathway: 11, 11
- Methionine metabolism: 11, 11
- Lysine biosynthesis: 11, 14
- Phenylalanine metabolism: 11, 27
- Tryptophan metabolism: 11, 17
- Peptidoglycan biosynthesis: 11, 9
- Vitamin B6 metabolism: 11, 7
- Pantothenate and CoA biosynthesis: 11, 10
- Aminosugars metabolism: 10, 8
- Propanoate metabolism: 10, 21
- Biosynthesis of steroids: 10, 7
- Riboflavin metabolism: 10, 8
- Glyoxylate and dicarboxylate metabolism: 9, 10
- Fatty acid metabolism: 9, 13
- Thiamine metabolism: 9, 8
- One carbon pool by folate: 9, 7
- Pyrimidine metabolism (De novo): 8, 7
- Alanine and aspartate metabolism: 8, 10
- Intracellular demand: 8, 0
- Oxidative phosphorylation: 7, 30
- Glycerolipid metabolism: 7, 9
- Glutamate metabolism: 7, 13
- Selenoamino acid metabolism: 7, 8
- Fructose and mannose metabolism: 6, 15
- Sulfur metabolism: 6, 6
- Biotin metabolism: 6, 5
- Nucleotide sugars metabolism: 5, 1
- beta-Alanine metabolism: 5, 6
- Glutathione metabolism: 5, 8
- Lysine degradation: 5, 4
- Fatty acid biosynthesis: 4, 16
- Starch and sucrose metabolism: 3, 2
- FUM transport: 3, 3
- ALA transport: 3, 1
- ARG transport: 3, 1
- ASN transport: 3, 0
- GLN transport: 3, 0
- GLU transport: 3, 6
- GLY transport: 3, 0
- PRO transport: 3, 4
- Galactose metabolism: 2, 2
- D-Glutamine and D-glutamate metabolism: 2, 4
- D-Alanine metabolism: 2, 3
- Biomass and maintenance functions: 2, 0
- MAL transport: 2, 2
- SUCC transport: 2, 1
- ASP transport: 2, 5
- CYS transport: 2, 0
- HIS transport: 2, 4
- ILE transport: 2, 1
- LEU transport: 2, 1
- LYS transport: 2, 5
- MET transport: 2, 6
- PHE transport: 2, 4
- SER transport: 2, 0
- THR transport: 2, 0
- TYR transport: 2, 3
- VAL transport: 2, 1
- Cyanoamino acid metabolism: 2, 1
- Transport, Extracellular: 2, 2
- Pentose and glucuronate interconversions: 1, 1
- Ascorbate and aldarate metabolism: 1, 3
- Inositol metabolism: 1, 2
- Taurine and hypotaurine metabolism: 1, 1
- Coenzymes and prosthetic groups: 1, 2
- IMAL transport: 1, 0
- FRU transport: 1, 0
- GLC transport: 1, 0
- GLUC transport: 1, 0
- MLT transport: 1, 0
- MNT transport: 1, 0
- NAGA transport: 1, 0
- SUC transport: 1, 0
- TRE transport: 1, 0
- 2PG transport: 1, 0
- 3PG transport: 1, 0
- AKG transport: 1, 1
- CIT transport: 1, 0
- FORMATE transport: 1, 0
- ICIT transport: 1, 0
- GLYCOLATE transport: 1, 0
- NO3 transport: 1, 4
- PI transport: 1, 1
- SLF transport: 1, 4
- DALA transport: 1, 0
- DGLU transport: 1, 0
- TRP transport: 1, 3
- DSER transport: 1, 0
- ORN transport: 1, 1
- PTRC transport: 1, 0
- SPRMD transport: 1, 0
- UREA transport: 1, 0
- CHOLINE transport: 1, 4
- ADN transport: 1, 0
- CYTD transport: 1, 0
- DA transport: 1, 0
- DC transport: 1, 0
- DG transport: 1, 0
- DT transport: 1, 0
- DU transport: 1, 0
- GSN transport: 1, 0
- URI transport: 1, 0
- CT transport: 1, 1
- XAN transport: 1, 1
- URA transport: 1, 2
- TR transport: 1, 7
- ETHA transport: 1, 0
- BETAINE transport: 1, 1
- BZ transport: 1, 0
- Aminophosphonate metabolism: 1, 3
- Glycolysis/Gluconeogensis/Butanoate metabolism: 1, 0
- Fatty acid biosynthesis             (nonanoic acid; c9:0): 1, 8
- Fatty acid biosynthesis             (decanoic acid; c10:0): 1, 8
- Fatty acid biosynthesis         (undecanoic acid; c11:0): 1, 8
- Fatty acid biosynthesis         (dodecanoic acid; c12:0): 1, 8
- Fatty acid biosynthesis           (tridecanoic acid; c13:0): 1, 8
- Fatty acid biosynthesis       (tetradecanoic acid; c14:0): 1, 8
- Fatty acid biosynthesis     (pentadecanoic acid; c15:0): 1, 8
- Fatty acid biosynthesis     (pentadecenoic acid; c15:1): 1, 8
- Fatty acid biosynthesis      (hexadecanoic acid; c16:0): 1, 8
- Fatty acid biosynthesis      (hexadecenoic acid; c16:1): 1, 8
- Fatty acid biosynthesis     (heptadecanoic acid; c17:0): 1, 8
- Fatty acid biosynthesis     (heptadecenoic acid; c17:1): 1, 8
- Fatty acid biosynthesis      (octadecanoic acid; c18:0): 1, 8
- Fatty acid biosynthesis      (octadecenoic acid; c18:1): 1, 8
- Fatty acid biosynthesis     (nonadecanoic acid; c19:0): 1, 8
- Fatty acid biosynthesis     (nonadecenoic acid; c19:1): 1, 8
- Fatty acid biosynthesis          (eicosanoic acid; c20:0): 1, 8
- Fatty acid metabolism           (decanoic acid; c10:0): 1, 19
- Fatty acid metabolism           (dodecanoic acid; c12:0): 1, 19
- Fatty acid metabolism        (tetradecanoic acid; c14:0): 1, 19
- Fatty acid metabolism      (pentadecanoic acid; c15:0): 1, 19
- Fatty acid metabolism       (hexadecanoic acid; c16:0): 1, 19
- Fatty acid metabolism       (hexadecenoic acid; c16:1): 1, 19
- Fatty acid metabolism       (heptadecanoic acid; c17:0): 1, 19
- Fatty acid metabolism       (heptadecenoic acid; c17:1): 1, 19
- Fatty acid metabolism        (octadecanoic acid; c18:0): 1, 19
- Fatty acid metabolism        (octadecenoic acid; c18:1): 1, 19
- Intracellular source/sink: 1, 0

Biomass reaction BIOMASS__3: 46 ATP C10H12N5O13P3 + 0.03 Cav c + 0.02 Lipids c + 0.005 Lps c + 0.027 Peptido + 0.04 Phospholipid c + 0.6 protein + 0.19 RNA c => 46 ADP C10H12N5O10P2 + Biomass: total + 46 Phosphate